Lipopolysaccharide biosynthesis in Prevotella baroniae F0067
Subsystem of AGORA2 Prevotella baroniae F0067, a genome-scale metabolic model of Prevotella baroniae F0067, version 2.01. It holds 30 reactions and 11 genes.
Reactions are grouped by the subsystem they have in other AGORA2 strains.

1. 3-deoxy-D-manno-octulosonic-acid 8-phosphate synthease, reversible (KDOPSr), EC 2.5.1.55
   D-Arabinose 5-phosphate + Water + Phosphoenolpyruvate ⇌ 3-Deoxy-D-manno-octulosonate 8-phosphate + hydrogenphosphate  (cytoplasm)
   Genes: HMPREF9135_RS10600
   MetaNetX MNXR3176

2. 3-deoxy-manno-octulosonate-8-phosphatase (KDOPP), EC 3.1.3.45
   Water + 3-Deoxy-D-manno-octulosonate 8-phosphate → 3-Deoxy-D-manno-2-octulosonate + hydrogenphosphate  (cytoplasm)
   Genes: HMPREF9135_RS05395
   MetaNetX MNXR3175

3. 3-deoxy-manno-octulosonate cytidylyltransferase (KDOCT2), EC 2.7.7.38
   CTP + 3-Deoxy-D-manno-2-octulosonate → CMP-3-deoxy-D-manno-octulosonate + Diphosphate  (cytoplasm)
   Genes: HMPREF9135_RS04160
   MetaNetX MNXR69298

4. 3-deoxy-D-manno-octulosonic acid transferase (CDOSKT), EC 2.4.99.13
   CMP-3-deoxy-D-manno-octulosonate + KDO-lipid IV(A) ⇌ CMP + proton + KDO(2)-lipid IV(A)  (cytoplasm)
   Genes: HMPREF9135_RS00965
   MetaNetX MNXR3620

5. Endotoxin Synthesis (lauroyl transferase) (EDTXS1), EC 2.3.1.-
   Dodecanoyl-ACP (n-C12:0ACP) + KDO(2)-lipid IV(A) → acyl carrier protein + KDO(2)-lipid IV(A) with laurate  (cytoplasm)
   Genes: HMPREF9135_RS11575
   MetaNetX MNXR37169

6. Endotoxin Synthesis (myristoyl transferase) (EDTXS2), EC 2.3.1.-
   KDO(2)-lipid IV(A) with laurate + Myristoyl-ACP (n-C14:0ACP) → acyl carrier protein + KDO(2)-lipid (A)  (cytoplasm)
   MetaNetX MNXR26675

7. heptosyltransferase I (LPS core synthesis) (HEPT1), EC 2.4.1.-
   ADP-L-glycero-D-manno-heptose + KDO(2)-lipid (A) → ADP + proton + heptosyl-kdo2-lipidA  (cytoplasm)
   MetaNetX MNXR2941

8. heptosyltransferase II (LPS core synthesis) (HEPT2), EC 2.4.1.-
   ADP-L-glycero-D-manno-heptose + heptosyl-kdo2-lipidA → ADP + proton + heptosyl-heptosyl-kdo2-lipidA  (cytoplasm)
   MetaNetX MNXR2942

9. LPS heptose kinase I (LPS core synthesis) (HEPK1), EC 2.7.1.166
   ATP + heptosyl-heptosyl-kdo2-lipidA → ADP + proton + phospho-heptosyl-heptosyl-kdo2-lipidA  (cytoplasm)
   MetaNetX MNXR69227

10. heptosyltransferase III (LPS core synthesis) (HEPT3), EC 2.4.1.-
   ADP-L-glycero-D-manno-heptose + phospho-heptosyl-heptosyl-kdo2-lipidA → ADP + proton + heptosyl-phospho-heptosyl-heptosyl-kdo2-lipidA  (cytoplasm)
   MetaNetX MNXR83108

11. LPS heptose kinase II (LPS core synthesis) (HEPK2), EC 2.7.1.167
   ATP + heptosyl-phospho-heptosyl-heptosyl-kdo2-lipidA → ADP + proton + phospho-heptosyl-phospho-heptosyl-heptosyl-kdo2-lipidA  (cytoplasm)
   MetaNetX MNXR69228

12. 3-deoxy-D-manno-octulosonic acid transferase III (LPS core biosynthesis) (MOAT3C), EC 2.4.99.12
   CMP-3-deoxy-D-manno-octulosonate + phospho-heptosyl-phospho-heptosyl-heptosyl-kdo2-lipidA → CMP + proton + kdo-phospho-heptosyl-phospho-heptosyl-heptosyl-kdo2-lipidA  (cytoplasm)
   MetaNetX MNXR69478

13. rhamnosyltransferase I (LPS core biosynthesis) (RHAT1), EC 2.4.1.-
   dTDP-L-rhamnose + kdo-phospho-heptosyl-phospho-heptosyl-heptosyl-kdo2-lipidA → dTDP + proton + inner core oligosaccharide lipid A (E coli)  (cytoplasm)
   MetaNetX MNXR94267

14. glucosyltransferase I (LPS core synthesis) (GLCTR1), EC 2.4.1.-
   inner core oligosaccharide lipid A (E coli) + UDPglucose → glucosyl-inner core oligosaccharide lipid A + proton + UDP  (cytoplasm)
   MetaNetX MNXR94192

15. galactosyltransferase I (LPS core synthesis) (GALT1), EC 2.4.1.-
   glucosyl-inner core oligosaccharide lipid A + UDPglucose → galactosyl-glucosyl-inner core oligosaccharide lipid A + proton + UDP  (cytoplasm)
   MetaNetX MNXR69104

16. glucosyltransferase II (LPS core synthesis) (GLCTR2), EC 2.4.1.-
   galactosyl-glucosyl-inner core oligosaccharide lipid A + UDPglucose → glucosyl-galactosyl-glucosyl-inner core oligosaccharide lipid A + proton + UDP  (cytoplasm)
   MetaNetX MNXR69158

17. glucosyltransferase III (LPS core synthesis) (GLCTR3), EC 2.4.1.-
   glucosyl-galactosyl-glucosyl-inner core oligosaccharide lipid A + UDPglucose → glucosyl-glucosyl-galactosyl-glucosyl-inner core oligosaccharide lipid A + proton + UDP  (cytoplasm)
   MetaNetX MNXR69159

18. heptosyltransferase IV (LPS core synthesis) (HEPT4), EC 2.4.1.56
   ADP-L-glycero-D-manno-heptose + glucosyl-glucosyl-galactosyl-glucosyl-inner core oligosaccharide lipid A → ADP + core oligosaccharide lipid A + proton  (cytoplasm)
   MetaNetX MNXR83109

19. 3-deoxy-D-manno-octulosonic acid transferase (MOAT), EC 2.4.99.12
   CMP-3-deoxy-D-manno-octulosonate + 2,3,23-Tetrakis(beta-hydroxymyristoyl)-D-glucosaminyl-1,6-beta-D-glucosamine 1,4-bisphosphate → CMP + proton + KDO-lipid IV(A)  (cytoplasm)
   Genes: HMPREF9135_RS00965
   MetaNetX MNXR3619

20. sedoheptulose 7-phosphate isomerase (reversible) (S7PIr), EC 5.3.1.-
   Sedoheptulose 7-phosphate ⇌ D-Glycero-D-manno-heptose 7-phosphate  (cytoplasm)
   MetaNetX MNXR19002

21. D-glycero-D-manno-heptose 7-phosphate kinase (GMHEPK), EC 2.7.1.167, 2.7.7.70
   ATP + D-Glycero-D-manno-heptose 7-phosphate → ADP + D-Glycero-D-manno-heptose 1,7-bisphosphate + proton  (cytoplasm)
   MetaNetX MNXR58824

22. D-glycero-D-manno-heptose 1,7-bisphosphate phosphatase (GMHEPPA), EC 3.1.3.82, 3.1.3.83
   D-Glycero-D-manno-heptose 1,7-bisphosphate + Water → D-Glycero-D-manno-heptose 1-phosphate + hydrogenphosphate  (cytoplasm)
   MetaNetX MNXR2786

23. D-glycero-D-manno-hepose 1-phosphate adenyltransferase (GMHEPAT), EC 2.7.1.167, 2.7.7.70
   ATP + D-Glycero-D-manno-heptose 1-phosphate + proton → ADP-D-glycero-D-manno-heptose + Diphosphate  (cytoplasm)
   MetaNetX MNXR74523

24. ADP-D-glycero-D-manno-heptose epimerase (AGMHE), EC 5.1.3.20
   ADP-D-glycero-D-manno-heptose → ADP-L-glycero-D-manno-heptose  (cytoplasm)
   MetaNetX MNXR74422

25. dTDP-4-dehydrorhamnose reductase, reversible (TDPDRRr), EC 1.1.1.133
   dTDP-4-dehydro-6-deoxy-L-mannose(2-) + proton + Nicotinamide adenine dinucleotide phosphate - reduced ⇌ dTDP-L-rhamnose + Nicotinamide adenine dinucleotide phosphate  (cytoplasm)
   Genes: HMPREF9135_RS10510
   MetaNetX MNXR69950

26. UDP-3-O-acetylglucosamine deacetylase (UHGADA), EC 3.5.1.108
   Water + UDP-3-O-(3-hydroxytetradecanoyl)-N-acetylglucosamine → Acetate + UDP-3-O-(3-hydroxytetradecanoyl)-D-glucosamine  (cytoplasm)
   MetaNetX MNXR56025

27. UDP-3-O-(3-hydroxymyristoyl)glucosamine acyltransferase (U23GAAT), EC 2.3.1.191
   (R)-3-Hydroxytetradecanoyl-[acyl-carrier protein] + UDP-3-O-(3-hydroxytetradecanoyl)-D-glucosamine → acyl carrier protein + proton + UDP-2,3-bis(3-hydroxytetradecanoyl)glucosamine  (cytoplasm)
   Genes: HMPREF9135_RS04205
   MetaNetX MNXR38093

28. Lipid A disaccaride synthase (LPADSS), EC 2.4.1.182
   2,3-Bis(3-hydroxytetradecanoyl)-beta-D-glucosaminyl 1-phosphate + UDP-2,3-bis(3-hydroxytetradecanoyl)glucosamine → proton + Lipid A Disaccharide + UDP  (cytoplasm)
   Genes: HMPREF9135_RS07930 or HMPREF9135_RS09865
   MetaNetX MNXR55674

29. Tetraacyldisaccharide 4kinase (TDSK), EC 2.7.1.130
   ATP + Lipid A Disaccharide → ADP + proton + 2,3,23-Tetrakis(beta-hydroxymyristoyl)-D-glucosaminyl-1,6-beta-D-glucosamine 1,4-bisphosphate  (cytoplasm)
   Genes: HMPREF9135_RS00360
   MetaNetX MNXR5010

30. UDP-sugar hydrolase (USHD), EC 3.6.1.45
   Water + UDP-2,3-bis(3-hydroxytetradecanoyl)glucosamine → 2 proton + 2,3-Bis(3-hydroxytetradecanoyl)-beta-D-glucosaminyl 1-phosphate + UMP  (cytoplasm)
   Genes: HMPREF9135_RS03580
   MetaNetX MNXR5314